Arginine and proline metabolism in Aggregatibacter aphrophilus NJ8700
Subsystem of AGORA 1.03 Aggregatibacter aphrophilus NJ8700, a genome-scale metabolic model of Aggregatibacter aphrophilus NJ8700. It holds 18 reactions and 17 genes.

reaction | equation | compartment | EC | gene rule | PMID
1-Pyrroline-4-hydroxy-2-carboxylate aminohydrolase (decyclizing) | 1-Pyrroline-4-hydroxy-2-carboxylate + H2O + H+ <=> 2,5-Dioxopentanoate + Ammonium | cytosol | - | g.2675.peg.383 | -
5-deoxyadenosine nuclosidase | 5-Deoxyadenosine + H2O => 5-deoxyribose + Adenine | cytosol | - | - | -
Carbamate kinase | ATP + CO2 + Ammonium => ADP + Carbamoyl phosphate + 2 H+ | cytosol | - | g.2675.peg.1474 | -
N-acetylornithine carbamoyltransferase | N(2)-acetyl-L-ornithine + Carbamoyl phosphate => N-Acetyl-L-citrulline + phosphate | cytosol | - | 634176.4.peg.2012 | -
N-succinyl-L-ornithine transcarbamylase | Carbamoyl phosphate + N2-Succinyl-L-ornithine => phosphate + N-succinyl-L-citrulline | cytosol | - | - | -
N-succinyl-L-citrulline desuccinylase (spontaneous) | H2O + N-succinyl-L-citrulline => L-citrulline + H+ + Succinate | cytosol | - | - | -
putative succinylornthine synthesis (hypothetical reaction) | Ornithine + Succinate => H2O + N2-Succinyl-L-ornithine | cytosol | - | - | -
L-Erythro-4-Hydroxyglutamate:2-Oxoglutarate Aminotransferase | 2-Oxoglutarate + erythro-4-hydroxy-L-glutamate(1-) => 4-hydroxy-2-oxoglutarate(2-) + L-glutamate(1-) | cytosol | 2.6.1.23 | g.2675.peg.1016 or g.2675.peg.1470 or g.2675.peg.1645 or g.2675.peg.1789 | -
2-dehydro-3-deoxy-phosphogluconate aldolase | 4-hydroxy-2-oxoglutarate(2-) <=> glyoxylate + pyruvate | cytosol | 4.1.3.16, 4.1.3.42 | (g.2675.peg.1563 and g.2675.peg.1563) or g.2675.peg.1563 | -
glutamate 5-kinase | ATP + L-glutamate(1-) => ADP + L-Glutamate 5-phosphate | cytosol | 2.7.2.11 | 634176.4.peg.1420 | -
Glutamate-5-semialdehyde dehydrogenase, reversible | L-Glutamate 5-phosphate + H+ + NADPH <=> L-Glutamate 5-semialdehyde + NADP+ + phosphate | cytosol | - | 634176.4.peg.1312 | -
gamma-glutamyl-gamma aminobutyric acid dehydrogenase | gamma-glutamyl-gamma-butyraldehyde + H2O + NADP+ <=> gamma-glutamyl-gamma aminobutyric acid + 2 H+ + NADPH | cytosol | 1.2.1.- | g.2675.peg.1592 or g.2675.peg.1447 or g.2675.peg.435 | -
Gamma-glutamyl-gamma aminobutyric acid dehydrogenase, NAD | gamma-glutamyl-gamma-butyraldehyde + H2O + NAD+ <=> gamma-glutamyl-gamma aminobutyric acid + 2 H+ + NADH | cytosol | - | g.2675.peg.435 or g.2675.peg.1447 or g.2675.peg.1592 | -
methylthioadenosine nucleosidase | 5-Methylthioadenosine + H2O => 5-Methylthio-D-ribose + Adenine | cytosol | 3.2.2.16, 3.2.2.9 | g.2675.peg.484 and g.2675.peg.484 | -
L-ProlineNADP+ 5-oxidoreductase | NADP+ + L-proline <=> 1-Pyrroline-5-carboxylate + 2 H+ + NADPH | cytosol | - | 634176.4.peg.127 | -
L-ProlineNAD+ 5-Oxidoreductase | NAD+ + L-proline => 1-Pyrroline-5-carboxylate + 2 H+ + NADH | cytosol | 1.5.1.2, 1.5.99.8 | g.2675.peg.575 | -
Glutathionylspermidine amidase | Glutathionylspermidine + H2O => Reduced glutathione + Spermidine | cytosol | 3.5.1.-, 3.5.1.78 | g.2675.peg.86 | -
Glutathionylspermidine synthetase | ATP + Reduced glutathione + Spermidine => ADP + Glutathionylspermidine + H+ + phosphate | cytosol | 6.3.1.8, 6.3.1.9 | g.2675.peg.86 | -